One subsystem of SRR9220050.asm1 (Gibbons-Lab/2021_microbiome_course_data), a genome-scale metabolic model of an organism or community that the file does not name: 7 reactions and 15 genes.
The model file names no subsystems; reactions are grouped by the subsystem or pathway that their identifiers have in BiGG, VMH, KEGG or MetaCyc, so a group may be only a fragment of its pathway.

- 2 Ferrocytochrome C [cytosol] + 4 H+ [cytosol] + 0.5 O2 [cytosol] → 2 Ferricytochrome c [cytosol] + H2O [cytosol] + 2 H+ [periplasm]. Cytochrome-c oxidase (2 protons translocated) periplasm (EC 1.9.3.1), encoded by k141_172_13 and k141_172_14.
- Ferricytochrome c + Ferrocytochrome c C42H53FeN8O6S2 ⇌ Ferricytochrome b + Ferrocytochrome C in the cytosol. Cytochrome b Cytochrome c electron transfer, encoded by k141_199_2.
- 2 Ferricytochrome b [cytosol] + Menaquinol 8 [cytosol] → 2 Ferrocytochrome c C42H53FeN8O6S2 [cytosol] + 2 H+ [periplasm] + Menaquinone 8 [cytosol]. Cytochrome b Menaquinone oxidoreductase, encoded by k141_254_26.
- Flavin adenine dinucleotide reduced + Menaquinone 8 → Flavin adenine dinucleotide oxidized + Menaquinol 8 in the cytosol. Menaquinone:FAD oxidoreductase, encoded by k141_121_3 or k141_121_4 or k141_304_69.
- 2 Ferricytochrome c [cytosol] + H+ [cytosol] + Menaquinol 8 [cytosol] → 2 Ferrocytochrome C [cytosol] + 3 H+ [periplasm] + Menaquinone 8 [cytosol]. Menaquinone cytochrome oxidoreductase (periplasmic) 3 proton translocated / 2e-, encoded by k141_205_8.
- Formate [periplasm] + 3 H+ [cytosol] + Menaquinone 8 [cytosol] → CO2 [periplasm] + 2 H+ [periplasm] + Menaquinol 8 [cytosol]. Formate Dehydrogenase (menaquinone-8) (periplasm) 2 protons (EC 1.2.2.1), encoded by k141_147_4 and k141_147_5.
- Hydrogen [cytosol] + 2 H+ [cytosol] + Menaquinone 8 [cytosol] → 2 H+ [extracellular space] + Menaquinol 8 [cytosol]. Hydrogenase (menaquinone8: 2 protons), encoded by k141_113_9 and k141_234_155 and k141_54_51 and k141_54_69 and k141_54_70.

Genes: k141_172_13, k141_172_14, k141_199_2, k141_254_26, k141_205_8, k141_121_3, k141_121_4, k141_304_69, k141_147_4, k141_147_5, k141_113_9, k141_234_155, k141_54_51, k141_54_69, k141_54_70

Subsystem: Energy Metabolism